glyoxylate assimilation in an organism or community that the file does not name
Subsystem of bsubtilis (hollowjellyfish0405/GEM-Analysis-gapseq-AlphaGEM-Zebrafish), a genome-scale metabolic model of an organism or community that the file does not name. It holds 6 reactions and 11 genes.

1. 3-oxopropanoate:NADP+ oxidoreductase (CoA-malonylating) (rxn00532_c0), EC 1.2.1.18
   NADP + CoA + 3-Oxopropanoate <=> H+ + NADPH + Malonyl-CoA  (cytosol)
   Genes: sp_P42412_P42412

2. 3-Hydroxypropionyl-CoA hydro-lyase (rxn02181_c0), EC 4.2.1.17
   3-Hydroxypropanoyl-CoA <=> H2O + Acrylyl-CoA  (cytosol)
   Genes: sp_P94549_P94549 or sp_O34893_O34893

3. propanoyl-CoA:NADP+ 2-oxidoreductase (rxn00668_c0), EC 1.3.1.84
   NADPH + Acrylyl-CoA => NADP + Propionyl-CoA  (cytosol)
   Genes: sp_O07615_O07615

4. Acetyl-CoA carbon-dioxide ligase (rxn05321_c0), EC 2.1.3.15
   Acetyl-CoA + carboxybiotin => Malonyl-CoA + BIOT  (cytosol)
   Genes: sp_C0SP93_C0SP93 and (sp_O31825_O31825 or sp_P54541_P54541) and sp_O34847_O34847

5. biotin-carboxyl-carrier-protein:carbon-dioxide ligase (ADP-forming) (rxn06672_c0), EC 6.3.4.14
   ATP + H2CO3 + Holo-[carboxylase] => Phosphate + H+ + ADP + Carboxybiotin-carboxyl-carrier protein  (cytosol)
   Genes: sp_O34544_O34544 or sp_P49787_P49787 or sp_Q9KWU4_Q9KWU4

6. Acetyl-CoA:carbon-dioxide ligase (ADP-forming) (rxn06673_c0), EC 2.1.3.15
   Acetyl-CoA + Carboxybiotin-carboxyl-carrier protein => Malonyl-CoA + Holo-[carboxylase]  (cytosol)
   Genes: sp_C0SP93_C0SP93 and (sp_O31825_O31825 or sp_P54541_P54541) and sp_O34847_O34847

Genes: sp_P42412_P42412, sp_O07615_O07615, sp_P94549_P94549, sp_O34893_O34893, sp_C0SP93_C0SP93, sp_O31825_O31825, sp_P54541_P54541, sp_O34847_O34847, sp_O34544_O34544, sp_P49787_P49787, sp_Q9KWU4_Q9KWU4